EcuniculiGBM1 (maureencarey/paradigm): Glycolysis / Gluconeogenesis
Organism: an organism or community that the file does not name
24 reactions and 19 genes.
The model file names no subsystems; reactions are grouped by the subsystem or pathway that their identifiers have in BiGG, VMH, KEGG or MetaCyc, so a group may be only a fragment of its pathway.

1. Glucose 6 phosphate isomerase (G6PI3), EC 5.3.1.9
   Beta D glucose 6 phosphate -> D-Fructose 6-phosphate  (cytoplasm)
   Genes: ECU05_0650-t26_1-p1

2. Phosphofructokinase (PFK), EC 2.7.1.11
   ATP + D-Fructose 6-phosphate -> ADP + D-Fructose 1,6-bisphosphate + H+  (cytoplasm)
   Genes: (ECU03_0680-t26_1-p1 and ECU03_0680-t26_1-p1) or ECU03_0680-t26_1-p1

3. Alcohol dehydrogenase (ethanol, NADP) (ALCD2y), EC 1.1.1.184, 1.1.1.1, 1.1.1.2, 1.1.1.21, 1.1.1.71
   Ethanol + NADP+ -> Acetaldehyde + H+ + NADPH  (cytoplasm)
   Genes: ECU01_0970-t26_1-p1

4. Phosphoglucomutase (PGCM), EC 5.4.2.5, 5.4.2.2
   D-Glucose 1-phosphate -> Alpha-D-glucose 6 phosphate  (cytoplasm)
   Genes: ECU03_0340-t26_1-p1

5. Glucose-6-phosphate isomerase (g6p-B) (G6PI2), EC 5.3.1.9
   Beta D glucose 6 phosphate -> Beta-D-Fructose 6-phosphate  (cytoplasm)
   Genes: ECU05_0650-t26_1-p1

6. Phosphofructokinase (PFKhc), EC 2.7.1.11
   ATP + Beta-D-Fructose 6-phosphate -> ADP + Beta-D-Fructose 1,6-bisphosphate + H+  (cytoplasm)
   Genes: ECU03_0680

7. Fructose-bisphosphate aldolase, flagellar (FBAfc), EC 4.1.2.13
   Beta-D-Fructose 1,6-bisphosphate -> Dihydroxyacetone phosphate + Glyceraldehyde 3-phosphate  (cytoplasm)
   Genes: ECU01_0240-t26_1-p1

8. Triose-phosphate isomerase (TPI), EC 5.3.1.1
   Dihydroxyacetone phosphate -> Glyceraldehyde 3-phosphate  (cytoplasm)
   Genes: ECU05_0320-t26_1-p1 or ECU11_0230-t26_1-p1

9. Glyceraldehyde-3-phosphate dehydrogenase (GAPD), EC 1.2.1.12, 1.2.1.59
   Glyceraldehyde 3-phosphate + NAD+ + Phosphate -> 3-Phospho-D-glyceroyl phosphate + H+ + NADH  (cytoplasm)
   Genes: ECU07_0800-t26_1-p1

10. Diphosphoglyceromutase (DPGM), EC 5.4.2.4
   3-Phospho-D-glyceroyl phosphate -> 2 3 Disphospho D glycerate + H+  (cytoplasm)
   Genes: ECU10_1060-t26_1-p1

11. Glyceraldehyde-3-phosphate dehydrogenase (NAD(P)+) (phosphorylating) (GAPDi_nadp), EC 1.2.1.59, 1.2.1.13
   3-Phospho-D-glyceroyl phosphate + H+ + NADPH -> Glyceraldehyde 3-phosphate + NADP+ + Phosphate  (cytoplasm)
   Genes: ECU07_0800

12. Fructose-bisphosphate aldolase (FBAhc), EC 4.1.2.13
   Beta-D-Fructose 1,6-bisphosphate -> Dihydroxyacetone phosphate + Glyceraldehyde 3-phosphate  (cytoplasm)
   Genes: ECU01_0240-t26_1-p1

13. Fructose-bisphosphate aldolase, mitochondria (FBAmc), EC 4.1.2.13
   Beta-D-Fructose 1,6-bisphosphate -> Dihydroxyacetone phosphate + Glyceraldehyde 3-phosphate  (cytoplasm)
   Genes: ECU01_0240-t26_1-p1

14. Glucose-1-phosphate adenylyltransferase (GLGC), EC 2.7.7.27
   ATP + D-Glucose 1-phosphate + H+ -> ADPglucose + Diphosphate  (cytoplasm)
   Genes: ECU05_1360 or ECU10_0700

15. Sn-Glycerol-3-phosphate:NAD+ 2-oxidoreductase Glycerophospholipid metabolism EC:1.1.1.8 (r0202c), EC 1.1.1.94
   Glycerol 3-phosphate + NAD+ -> Dihydroxyacetone phosphate + H+ + NADH  (cytoplasm)
   Genes: ECU05_0270

16. Glycolysis / Glyconeogenesis EC:2.7.1.1 (r0354)
   D-Glucose + ITP -> D-Glucose 6-phosphate + H+ + IDP  (cytoplasm)

17. Glucose-6-phosphate isomerase (PGI), EC 5.3.1.9
   D-Glucose 6-phosphate -> D-Fructose 6-phosphate  (cytoplasm)
   Genes: ECU05_0650-t26_1-p1

18. Pyruvate kinase (PYK), EC 2.7.1.40
   ADP + H+ + Phosphoenolpyruvate -> ATP + Pyruvate  (cytoplasm)
   Genes: ECU09_0640-t26_1-p1

19. Pyruvate dehydrogenase (PDH), EC 2.3.1.12, 1.8.1.4, 1.2.4.1, 1.2.1.51
   CoA + NAD+ + Pyruvate -> Acetyl-CoA + CO2 + NADH  (cytoplasm)
   Genes: (ECU04_1160-t26_1-p1 and ECU09_1040-t26_1-p1) or ECU04_1160-t26_1-p1

20. Enolase (ENO), EC 4.2.1.11
   D-Glycerate 2-phosphate -> H2O + Phosphoenolpyruvate  (cytoplasm)
   Genes: ECU10_1690-t26_1-p1

21. Phosphoglycerate mutase (PGM), EC 5.4.2.1, 5.4.2.12, 5.4.2.11
   D-Glycerate 2-phosphate -> 3-Phospho-D-glycerate  (cytoplasm)
   Genes: ECU10_1060-t26_1-p1

22. Phosphoglycerate kinase (PGK), EC 2.7.2.3
   3-Phospho-D-glycerate + ATP -> 3-Phospho-D-glyceroyl phosphate + ADP  (cytoplasm)
   Genes: ECU05_0320-t26_1-p1

23. Phosphoglycerate mutase, flagellar (PGMfc), EC 5.4.2.1, 5.4.2.12, 5.4.2.11
   3-Phospho-D-glycerate -> D-Glycerate 2-phosphate  (cytoplasm)
   Genes: ECU10_1060

24. Phosphoglycerate mutase, mitochondria (PGMmc), EC 5.4.2.1, 5.4.2.12, 5.4.2.11
   3-Phospho-D-glycerate -> D-Glycerate 2-phosphate  (cytoplasm)
   Genes: ECU10_1060